modelSCE_PH20 (edkerk/pcSecYeastSpecies): Reactions with no subsystem (part 14 of 132)
Organism: Saccharomyces cerevisiae S288C
21264 reactions and 874 genes.

reaction | equation | compartment | EC | gene rule | PMID
dummyER_GPIRIB_sec_GPIR_complex: dummyER_DSB_GPI_GPI transfer using sugar and lipid dispatched from misfolded GPI protein_GPIR_complex | 0.0197254 6-O-2-O-alpha-D-mannosyl-(1-2)-{alpha-D-mannosyl-2-O-((2-aminoethyl)phosphoryl)-(1-2)-alpha-D-mannosyl-(1-6)-2-O-((2-aminoethyl)phosphoryl)-alpha-D-mannosyl-(1-4)-alpha-D-glucosaminyl}-O-inositol-P-ceramide C (C26) + dummyER_DSB -> 0.0197254 H2O + dummyER_DSB_GPI_G6 | endoplasmic reticulum | - | - | -
YLR459W_ERADM_sec_Cue1p_Ubc6p_Ubc7p_Hrd1p_Hrd3p_Der1p_complex: YLR459W GPI G6 sec Cue1p Ubc6p Ubc7p Hrd1p Hrd3p Der1p complex | YLR459W_GPI_G6_misf_G4 -> YLR459W_GPI_G6_misf_G5 | endoplasmic reticulum | - | - | -
YLR459W_ERADM2_sec_Cue1p_Ubc6p_Ubc7p_Doa10p_complex: YLR459W GPI G6 ERADM2 sec Cue1p Ubc6p Ubc7p Doa10p complex | YLR459W_GPI_G6_misf_G4 -> YLR459W_GPI_G6_misf_G5 | endoplasmic reticulum | - | - | -
YLR459W_cycle_accumulation: YLR459W GPI G6 cycle accumulation | YLR459W_GPI_G6_misf -> YLR459W_GPI_G6_misf2 | endoplasmic reticulum | - | - | -
YLR459W_cycle_accumulation_sec_acc_Kar2p_complex: YLR459W GPI G6 cycle accumulation sec acc kar2p complex | 100 H2O + 100 ATP + YLR459W_GPI_G6_misf2 -> 100 H+ + 100 phosphate + 100 ADP + YLR459W_GPI_G6_misfolding_acc | endoplasmic reticulum | - | - | -
YLR459W_COPII_GPI_ERGL1C_sec_Sec12p_Sar1p_Sec23p_Sec24p_Emp24p_Erp1p_Erp2p_Erv25p_Bos1p_Bet1p_complex: YLR459W_GPI_G6_COPII_GPI_ERGL1C_sec_Sec12p_Sar1p_Sec23p_Sec24p_Emp24p_Erp1p_Erp2p_Erv25p_Bos1p_Bet1p_complex Pre budding complex forming for GPI-anchored proteins | H2O + GTP + YLR459W_GPI_G6 -> H+ + phosphate + GDP + YLR459W_GPI_G6_GPI_G1_COP | endoplasmic reticulum | - | - | -
YLR088W_ERADM_sec_Cue1p_Ubc6p_Ubc7p_Hrd1p_Hrd3p_Der1p_complex: YLR088W GPI G6 M9 sec Cue1p Ubc6p Ubc7p Hrd1p Hrd3p Der1p complex | YLR088W_GPI_G6_M9_misf_G4 -> YLR088W_GPI_G6_M9_misf_G5 | endoplasmic reticulum | - | - | -
YLR088W_ERADM2_sec_Cue1p_Ubc6p_Ubc7p_Doa10p_complex: YLR088W GPI G6 M9 ERADM2 sec Cue1p Ubc6p Ubc7p Doa10p complex | YLR088W_GPI_G6_M9_misf_G4 -> YLR088W_GPI_G6_M9_misf_G5 | endoplasmic reticulum | - | - | -
YLR088W_cycle_accumulation: YLR088W GPI G6 M9 cycle accumulation | YLR088W_GPI_G6_M9_misf -> YLR088W_GPI_G6_M9_misf2 | endoplasmic reticulum | - | - | -
YLR088W_cycle_accumulation_sec_acc_Kar2p_complex: YLR088W GPI G6 M9 cycle accumulation sec acc kar2p complex | 150 H2O + 150 ATP + YLR088W_GPI_G6_M9_misf2 -> 150 H+ + 150 phosphate + 150 ADP + YLR088W_GPI_G6_M9_misfolding_acc | endoplasmic reticulum | - | - | -
YHR188C_ERADM_sec_Cue1p_Ubc6p_Ubc7p_Hrd1p_Hrd3p_Der1p_complex: YHR188C DSB GPI G6 M9 sec Cue1p Ubc6p Ubc7p Hrd1p Hrd3p Der1p complex | YHR188C_DSB_GPI_G6_M9_misf_G4 -> YHR188C_DSB_GPI_G6_M9_misf_G5 | endoplasmic reticulum | - | - | -
YHR188C_ERADM2_sec_Cue1p_Ubc6p_Ubc7p_Doa10p_complex: YHR188C DSB GPI G6 M9 ERADM2 sec Cue1p Ubc6p Ubc7p Doa10p complex | YHR188C_DSB_GPI_G6_M9_misf_G4 -> YHR188C_DSB_GPI_G6_M9_misf_G5 | endoplasmic reticulum | - | - | -
YHR188C_cycle_accumulation_sec_pdi1p_ero1p_complex: YHR188C DSB GPI G6 M9 cycle accumulation sec pdi1p ero1p complex | 10 oxygen + 20 glutathione + YHR188C_DSB_GPI_G6_M9_misf -> 10 glutathione disulfide + 10 hydrogen peroxide + YHR188C_DSB_GPI_G6_M9_misf2 | endoplasmic reticulum | - | - | -
YHR188C_cycle_accumulation_sec_acc_Kar2p_complex: YHR188C DSB GPI G6 M9 cycle accumulation sec acc kar2p complex | 150 H2O + 150 ATP + YHR188C_DSB_GPI_G6_M9_misf2 -> 150 H+ + 150 phosphate + 150 ADP + YHR188C_DSB_GPI_G6_M9_misfolding_acc | endoplasmic reticulum | - | - | -
YFL025C_ERADM_sec_Cue1p_Ubc6p_Ubc7p_Hrd1p_Hrd3p_Der1p_complex: YFL025C GPI G6 M9 sec Cue1p Ubc6p Ubc7p Hrd1p Hrd3p Der1p complex | YFL025C_GPI_G6_M9_misf_G4 -> YFL025C_GPI_G6_M9_misf_G5 | endoplasmic reticulum | - | - | -
YFL025C_ERADM2_sec_Cue1p_Ubc6p_Ubc7p_Doa10p_complex: YFL025C GPI G6 M9 ERADM2 sec Cue1p Ubc6p Ubc7p Doa10p complex | YFL025C_GPI_G6_M9_misf_G4 -> YFL025C_GPI_G6_M9_misf_G5 | endoplasmic reticulum | - | - | -
YFL025C_cycle_accumulation: YFL025C GPI G6 M9 cycle accumulation | YFL025C_GPI_G6_M9_misf -> YFL025C_GPI_G6_M9_misf2 | endoplasmic reticulum | - | - | -
YFL025C_cycle_accumulation_sec_acc_Kar2p_complex: YFL025C GPI G6 M9 cycle accumulation sec acc kar2p complex | 260 H2O + 260 ATP + YFL025C_GPI_G6_M9_misf2 -> 260 H+ + 260 phosphate + 260 ADP + YFL025C_GPI_G6_M9_misfolding_acc | endoplasmic reticulum | - | - | -
YDR434W_ERADM_sec_Cue1p_Ubc6p_Ubc7p_Hrd1p_Hrd3p_Der1p_complex: YDR434W GPI G6 M9 sec Cue1p Ubc6p Ubc7p Hrd1p Hrd3p Der1p complex | YDR434W_GPI_G6_M9_misf_G4 -> YDR434W_GPI_G6_M9_misf_G5 | endoplasmic reticulum | - | - | -
YDR434W_ERADM2_sec_Cue1p_Ubc6p_Ubc7p_Doa10p_complex: YDR434W GPI G6 M9 ERADM2 sec Cue1p Ubc6p Ubc7p Doa10p complex | YDR434W_GPI_G6_M9_misf_G4 -> YDR434W_GPI_G6_M9_misf_G5 | endoplasmic reticulum | - | - | -
YDR434W_cycle_accumulation: YDR434W GPI G6 M9 cycle accumulation | YDR434W_GPI_G6_M9_misf -> YDR434W_GPI_G6_M9_misf2 | endoplasmic reticulum | - | - | -
YDR434W_cycle_accumulation_sec_acc_Kar2p_complex: YDR434W GPI G6 M9 cycle accumulation sec acc kar2p complex | 130 H2O + 130 ATP + YDR434W_GPI_G6_M9_misf2 -> 130 H+ + 130 phosphate + 130 ADP + YDR434W_GPI_G6_M9_misfolding_acc | endoplasmic reticulum | - | - | -
YDR331W_ERADM_sec_Cue1p_Ubc6p_Ubc7p_Hrd1p_Hrd3p_Der1p_complex: YDR331W DSB GPI G6 M9 sec Cue1p Ubc6p Ubc7p Hrd1p Hrd3p Der1p complex | YDR331W_DSB_GPI_G6_M9_misf_G4 -> YDR331W_DSB_GPI_G6_M9_misf_G5 | endoplasmic reticulum | - | - | -
YDR331W_ERADM2_sec_Cue1p_Ubc6p_Ubc7p_Doa10p_complex: YDR331W DSB GPI G6 M9 ERADM2 sec Cue1p Ubc6p Ubc7p Doa10p complex | YDR331W_DSB_GPI_G6_M9_misf_G4 -> YDR331W_DSB_GPI_G6_M9_misf_G5 | endoplasmic reticulum | - | - | -
YDR331W_cycle_accumulation_sec_pdi1p_ero1p_complex: YDR331W DSB GPI G6 M9 cycle accumulation sec pdi1p ero1p complex | 10 oxygen + 20 glutathione + YDR331W_DSB_GPI_G6_M9_misf -> 10 glutathione disulfide + 10 hydrogen peroxide + YDR331W_DSB_GPI_G6_M9_misf2 | endoplasmic reticulum | - | - | -
YDR331W_cycle_accumulation_sec_acc_Kar2p_complex: YDR331W DSB GPI G6 M9 cycle accumulation sec acc kar2p complex | 100 H2O + 100 ATP + YDR331W_DSB_GPI_G6_M9_misf2 -> 100 H+ + 100 phosphate + 100 ADP + YDR331W_DSB_GPI_G6_M9_misfolding_acc | endoplasmic reticulum | - | - | -
YCR017C_ERADM_sec_Cue1p_Ubc6p_Ubc7p_Hrd1p_Hrd3p_Der1p_complex: YCR017C GPI G6 M9 sec Cue1p Ubc6p Ubc7p Hrd1p Hrd3p Der1p complex | YCR017C_GPI_G6_M9_misf_G4 -> YCR017C_GPI_G6_M9_misf_G5 | endoplasmic reticulum | - | - | -
YCR017C_ERADM2_sec_Cue1p_Ubc6p_Ubc7p_Doa10p_complex: YCR017C GPI G6 M9 ERADM2 sec Cue1p Ubc6p Ubc7p Doa10p complex | YCR017C_GPI_G6_M9_misf_G4 -> YCR017C_GPI_G6_M9_misf_G5 | endoplasmic reticulum | - | - | -
YCR017C_cycle_accumulation: YCR017C GPI G6 M9 cycle accumulation | YCR017C_GPI_G6_M9_misf -> YCR017C_GPI_G6_M9_misf2 | endoplasmic reticulum | - | - | -
YCR017C_cycle_accumulation_sec_acc_Kar2p_complex: YCR017C GPI G6 M9 cycle accumulation sec acc kar2p complex | 240 H2O + 240 ATP + YCR017C_GPI_G6_M9_misf2 -> 240 H+ + 240 phosphate + 240 ADP + YCR017C_GPI_G6_M9_misfolding_acc | endoplasmic reticulum | - | - | -
YPL175W_ERADM_sec_Cue1p_Ubc6p_Ubc7p_Hrd1p_Hrd3p_Der1p_complex: YPL175W GPI G6 sec Cue1p Ubc6p Ubc7p Hrd1p Hrd3p Der1p complex | YPL175W_GPI_G6_misf_G4 -> YPL175W_GPI_G6_misf_G5 | endoplasmic reticulum | - | - | -
YPL175W_ERADM2_sec_Cue1p_Ubc6p_Ubc7p_Doa10p_complex: YPL175W GPI G6 ERADM2 sec Cue1p Ubc6p Ubc7p Doa10p complex | YPL175W_GPI_G6_misf_G4 -> YPL175W_GPI_G6_misf_G5 | endoplasmic reticulum | - | - | -
YPL175W_cycle_accumulation: YPL175W GPI G6 cycle accumulation | YPL175W_GPI_G6_misf -> YPL175W_GPI_G6_misf2 | endoplasmic reticulum | - | - | -
YPL175W_cycle_accumulation_sec_acc_Kar2p_complex: YPL175W GPI G6 cycle accumulation sec acc kar2p complex | 110 H2O + 110 ATP + YPL175W_GPI_G6_misf2 -> 110 H+ + 110 phosphate + 110 ADP + YPL175W_GPI_G6_misfolding_acc | endoplasmic reticulum | - | - | -
YPL175W_COPII_GPI_ERGL1C_sec_Sec12p_Sar1p_Sec23p_Sec24p_Emp24p_Erp1p_Erp2p_Erv25p_Bos1p_Bet1p_complex: YPL175W_GPI_G6_COPII_GPI_ERGL1C_sec_Sec12p_Sar1p_Sec23p_Sec24p_Emp24p_Erp1p_Erp2p_Erv25p_Bos1p_Bet1p_complex Pre budding complex forming for GPI-anchored proteins | H2O + GTP + YPL175W_GPI_G6 -> H+ + phosphate + GDP + YPL175W_GPI_G6_GPI_G1_COP | endoplasmic reticulum | - | - | -
YPL076W_ERADC_sec_Cue1p_Ubc6p_Ubc7p_Doa10p_complex: YPL076W_GPI_G6_Survaliancecplx formation of misfoled protein | YPL076W_GPI_G6_misf_G4 -> YPL076W_GPI_G6_misf_G5 | endoplasmic reticulum | - | - | -
YPL076W_cycle_accumulation: YPL076W GPI G6 cycle accumulation | YPL076W_GPI_G6_misf -> YPL076W_GPI_G6_misf2 | endoplasmic reticulum | - | - | -
YPL076W_cycle_accumulation_sec_acc_Kar2p_complex: YPL076W GPI G6 cycle accumulation sec acc kar2p complex | 70 H2O + 70 ATP + YPL076W_GPI_G6_misf2 -> 70 H+ + 70 phosphate + 70 ADP + YPL076W_GPI_G6_misfolding_acc | endoplasmic reticulum | - | - | -
YPL076W_COPII_GPI_ERGL1C_sec_Sec12p_Sar1p_Sec23p_Sec24p_Emp24p_Erp1p_Erp2p_Erv25p_Bos1p_Bet1p_complex: YPL076W_GPI_G6_COPII_GPI_ERGL1C_sec_Sec12p_Sar1p_Sec23p_Sec24p_Emp24p_Erp1p_Erp2p_Erv25p_Bos1p_Bet1p_complex Pre budding complex forming for GPI-anchored proteins | H2O + GTP + YPL076W_GPI_G6 -> H+ + phosphate + GDP + YPL076W_GPI_G6_GPI_G1_COP | endoplasmic reticulum | - | - | -
YOR149C_ERADM_sec_Cue1p_Ubc6p_Ubc7p_Hrd1p_Hrd3p_Der1p_complex: YOR149C GPI G6 M9 sec Cue1p Ubc6p Ubc7p Hrd1p Hrd3p Der1p complex | YOR149C_GPI_G6_M9_misf_G4 -> YOR149C_GPI_G6_M9_misf_G5 | endoplasmic reticulum | - | - | -
YOR149C_ERADM2_sec_Cue1p_Ubc6p_Ubc7p_Doa10p_complex: YOR149C GPI G6 M9 ERADM2 sec Cue1p Ubc6p Ubc7p Doa10p complex | YOR149C_GPI_G6_M9_misf_G4 -> YOR149C_GPI_G6_M9_misf_G5 | endoplasmic reticulum | - | - | -
YOR149C_cycle_accumulation: YOR149C GPI G6 M9 cycle accumulation | YOR149C_GPI_G6_M9_misf -> YOR149C_GPI_G6_M9_misf2 | endoplasmic reticulum | - | - | -
YOR149C_cycle_accumulation_sec_acc_Kar2p_complex: YOR149C GPI G6 M9 cycle accumulation sec acc kar2p complex | 130 H2O + 130 ATP + YOR149C_GPI_G6_M9_misf2 -> 130 H+ + 130 phosphate + 130 ADP + YOR149C_GPI_G6_M9_misfolding_acc | endoplasmic reticulum | - | - | -
YOL011W_ERADL_sec_Cue1p_Ubc6p_Ubc7p_Yos9p_Hrd1p_Hrd3p_Der1p_Usa1p_complex: YOL011W_GPI_G6_M9_Survaliancecplx formation of misfoled protein_Yos9p_Hrd3p_Hrd1p_Usa1p_Der1p | YOL011W_GPI_G6_M9_misf_G4 -> YOL011W_GPI_G6_M9_misf_G5 | endoplasmic reticulum | - | - | -
YOL011W_cycle_accumulation: YOL011W GPI G6 M9 cycle accumulation | YOL011W_GPI_G6_M9_misf -> YOL011W_GPI_G6_M9_misf2 | endoplasmic reticulum | - | - | -
YOL011W_cycle_accumulation_sec_acc_Kar2p_complex: YOL011W GPI G6 M9 cycle accumulation sec acc kar2p complex | 170 H2O + 170 ATP + YOL011W_GPI_G6_M9_misf2 -> 170 H+ + 170 phosphate + 170 ADP + YOL011W_GPI_G6_M9_misfolding_acc | endoplasmic reticulum | - | - | -
YNL038W_ERADC_sec_Cue1p_Ubc6p_Ubc7p_Doa10p_complex: YNL038W_GPI_G6_Survaliancecplx formation of misfoled protein | YNL038W_GPI_G6_misf_G4 -> YNL038W_GPI_G6_misf_G5 | endoplasmic reticulum | - | - | -
YNL038W_cycle_accumulation: YNL038W GPI G6 cycle accumulation | YNL038W_GPI_G6_misf -> YNL038W_GPI_G6_misf2 | endoplasmic reticulum | - | - | -
YNL038W_cycle_accumulation_sec_acc_Kar2p_complex: YNL038W GPI G6 cycle accumulation sec acc kar2p complex | 60 H2O + 60 ATP + YNL038W_GPI_G6_misf2 -> 60 H+ + 60 phosphate + 60 ADP + YNL038W_GPI_G6_misfolding_acc | endoplasmic reticulum | - | - | -
YNL038W_COPII_GPI_ERGL1C_sec_Sec12p_Sar1p_Sec23p_Sec24p_Emp24p_Erp1p_Erp2p_Erv25p_Bos1p_Bet1p_complex: YNL038W_GPI_G6_COPII_GPI_ERGL1C_sec_Sec12p_Sar1p_Sec23p_Sec24p_Emp24p_Erp1p_Erp2p_Erv25p_Bos1p_Bet1p_complex Pre budding complex forming for GPI-anchored proteins | H2O + GTP + YNL038W_GPI_G6 -> H+ + phosphate + GDP + YNL038W_GPI_G6_GPI_G1_COP | endoplasmic reticulum | - | - | -
YMR008C_ERADL_sec_Cue1p_Ubc6p_Ubc7p_Yos9p_Hrd1p_Hrd3p_Der1p_Usa1p_complex: YMR008C_GPI_G6_M9_Survaliancecplx formation of misfoled protein_Yos9p_Hrd3p_Hrd1p_Usa1p_Der1p | YMR008C_GPI_G6_M9_misf_G4 -> YMR008C_GPI_G6_M9_misf_G5 | endoplasmic reticulum | - | - | -
YMR008C_cycle_accumulation: YMR008C GPI G6 M9 cycle accumulation | YMR008C_GPI_G6_M9_misf -> YMR008C_GPI_G6_M9_misf2 | endoplasmic reticulum | - | - | -
YMR008C_cycle_accumulation_sec_acc_Kar2p_complex: YMR008C GPI G6 M9 cycle accumulation sec acc kar2p complex | 170 H2O + 170 ATP + YMR008C_GPI_G6_M9_misf2 -> 170 H+ + 170 phosphate + 170 ADP + YMR008C_GPI_G6_M9_misfolding_acc | endoplasmic reticulum | - | - | -
YMR006C_ERADL_sec_Cue1p_Ubc6p_Ubc7p_Yos9p_Hrd1p_Hrd3p_Der1p_Usa1p_complex: YMR006C_GPI_G6_M9_Survaliancecplx formation of misfoled protein_Yos9p_Hrd3p_Hrd1p_Usa1p_Der1p | YMR006C_GPI_G6_M9_misf_G4 -> YMR006C_GPI_G6_M9_misf_G5 | endoplasmic reticulum | - | - | -
YMR006C_cycle_accumulation: YMR006C GPI G6 M9 cycle accumulation | YMR006C_GPI_G6_M9_misf -> YMR006C_GPI_G6_M9_misf2 | endoplasmic reticulum | - | - | -
YMR006C_cycle_accumulation_sec_acc_Kar2p_complex: YMR006C GPI G6 M9 cycle accumulation sec acc kar2p complex | 180 H2O + 180 ATP + YMR006C_GPI_G6_M9_misf2 -> 180 H+ + 180 phosphate + 180 ADP + YMR006C_GPI_G6_M9_misfolding_acc | endoplasmic reticulum | - | - | -
YLL031C_ERADM_sec_Cue1p_Ubc6p_Ubc7p_Hrd1p_Hrd3p_Der1p_complex: YLL031C GPI G6 M9 sec Cue1p Ubc6p Ubc7p Hrd1p Hrd3p Der1p complex | YLL031C_GPI_G6_M9_misf_G4 -> YLL031C_GPI_G6_M9_misf_G5 | endoplasmic reticulum | - | - | -
YLL031C_ERADM2_sec_Cue1p_Ubc6p_Ubc7p_Doa10p_complex: YLL031C GPI G6 M9 ERADM2 sec Cue1p Ubc6p Ubc7p Doa10p complex | YLL031C_GPI_G6_M9_misf_G4 -> YLL031C_GPI_G6_M9_misf_G5 | endoplasmic reticulum | - | - | -
YLL031C_cycle_accumulation: YLL031C GPI G6 M9 cycle accumulation | YLL031C_GPI_G6_M9_misf -> YLL031C_GPI_G6_M9_misf2 | endoplasmic reticulum | - | - | -
YLL031C_cycle_accumulation_sec_acc_Kar2p_complex: YLL031C GPI G6 M9 cycle accumulation sec acc kar2p complex | 250 H2O + 250 ATP + YLL031C_GPI_G6_M9_misf2 -> 250 H+ + 250 phosphate + 250 ADP + YLL031C_GPI_G6_M9_misfolding_acc | endoplasmic reticulum | - | - | -
YKL165C_ERADM_sec_Cue1p_Ubc6p_Ubc7p_Hrd1p_Hrd3p_Der1p_complex: YKL165C GPI G6 M9 sec Cue1p Ubc6p Ubc7p Hrd1p Hrd3p Der1p complex | YKL165C_GPI_G6_M9_misf_G4 -> YKL165C_GPI_G6_M9_misf_G5 | endoplasmic reticulum | - | - | -
YKL165C_ERADM2_sec_Cue1p_Ubc6p_Ubc7p_Doa10p_complex: YKL165C GPI G6 M9 ERADM2 sec Cue1p Ubc6p Ubc7p Doa10p complex | YKL165C_GPI_G6_M9_misf_G4 -> YKL165C_GPI_G6_M9_misf_G5 | endoplasmic reticulum | - | - | -
YKL165C_cycle_accumulation: YKL165C GPI G6 M9 cycle accumulation | YKL165C_GPI_G6_M9_misf -> YKL165C_GPI_G6_M9_misf2 | endoplasmic reticulum | - | - | -
YKL165C_cycle_accumulation_sec_acc_Kar2p_complex: YKL165C GPI G6 M9 cycle accumulation sec acc kar2p complex | 230 H2O + 230 ATP + YKL165C_GPI_G6_M9_misf2 -> 230 H+ + 230 phosphate + 230 ADP + YKL165C_GPI_G6_M9_misfolding_acc | endoplasmic reticulum | - | - | -
YJR013W_ERADM_sec_Cue1p_Ubc6p_Ubc7p_Hrd1p_Hrd3p_Der1p_complex: YJR013W GPI G6 sec Cue1p Ubc6p Ubc7p Hrd1p Hrd3p Der1p complex | YJR013W_GPI_G6_misf_G4 -> YJR013W_GPI_G6_misf_G5 | endoplasmic reticulum | - | - | -
YJR013W_ERADM2_sec_Cue1p_Ubc6p_Ubc7p_Doa10p_complex: YJR013W GPI G6 ERADM2 sec Cue1p Ubc6p Ubc7p Doa10p complex | YJR013W_GPI_G6_misf_G4 -> YJR013W_GPI_G6_misf_G5 | endoplasmic reticulum | - | - | -
YJR013W_cycle_accumulation: YJR013W GPI G6 cycle accumulation | YJR013W_GPI_G6_misf -> YJR013W_GPI_G6_misf2 | endoplasmic reticulum | - | - | -
YJR013W_cycle_accumulation_sec_acc_Kar2p_complex: YJR013W GPI G6 cycle accumulation sec acc kar2p complex | 100 H2O + 100 ATP + YJR013W_GPI_G6_misf2 -> 100 H+ + 100 phosphate + 100 ADP + YJR013W_GPI_G6_misfolding_acc | endoplasmic reticulum | - | - | -
YJR013W_COPII_GPI_ERGL1C_sec_Sec12p_Sar1p_Sec23p_Sec24p_Emp24p_Erp1p_Erp2p_Erv25p_Bos1p_Bet1p_complex: YJR013W_GPI_G6_COPII_GPI_ERGL1C_sec_Sec12p_Sar1p_Sec23p_Sec24p_Emp24p_Erp1p_Erp2p_Erv25p_Bos1p_Bet1p_complex Pre budding complex forming for GPI-anchored proteins | H2O + GTP + YJR013W_GPI_G6 -> H+ + phosphate + GDP + YJR013W_GPI_G6_GPI_G1_COP | endoplasmic reticulum | - | - | -
YJL091C_ERADM_sec_Cue1p_Ubc6p_Ubc7p_Hrd1p_Hrd3p_Der1p_complex: YJL091C GPI G6 sec Cue1p Ubc6p Ubc7p Hrd1p Hrd3p Der1p complex | YJL091C_GPI_G6_misf_G4 -> YJL091C_GPI_G6_misf_G5 | endoplasmic reticulum | - | - | -
YJL091C_ERADM2_sec_Cue1p_Ubc6p_Ubc7p_Doa10p_complex: YJL091C GPI G6 ERADM2 sec Cue1p Ubc6p Ubc7p Doa10p complex | YJL091C_GPI_G6_misf_G4 -> YJL091C_GPI_G6_misf_G5 | endoplasmic reticulum | - | - | -
YJL091C_cycle_accumulation: YJL091C GPI G6 cycle accumulation | YJL091C_GPI_G6_misf -> YJL091C_GPI_G6_misf2 | endoplasmic reticulum | - | - | -
YJL091C_cycle_accumulation_sec_acc_Kar2p_complex: YJL091C GPI G6 cycle accumulation sec acc kar2p complex | 120 H2O + 120 ATP + YJL091C_GPI_G6_misf2 -> 120 H+ + 120 phosphate + 120 ADP + YJL091C_GPI_G6_misfolding_acc | endoplasmic reticulum | - | - | -
YJL091C_COPII_GPI_ERGL1C_sec_Sec12p_Sar1p_Sec23p_Sec24p_Emp24p_Erp1p_Erp2p_Erv25p_Bos1p_Bet1p_complex: YJL091C_GPI_G6_COPII_GPI_ERGL1C_sec_Sec12p_Sar1p_Sec23p_Sec24p_Emp24p_Erp1p_Erp2p_Erv25p_Bos1p_Bet1p_complex Pre budding complex forming for GPI-anchored proteins | H2O + GTP + YJL091C_GPI_G6 -> H+ + phosphate + GDP + YJL091C_GPI_G6_GPI_G1_COP | endoplasmic reticulum | - | - | -
YJL062W_ERADM_sec_Cue1p_Ubc6p_Ubc7p_Hrd1p_Hrd3p_Der1p_complex: YJL062W GPI G6 M9 sec Cue1p Ubc6p Ubc7p Hrd1p Hrd3p Der1p complex | YJL062W_GPI_G6_M9_misf_G4 -> YJL062W_GPI_G6_M9_misf_G5 | endoplasmic reticulum | - | - | -
YJL062W_ERADM2_sec_Cue1p_Ubc6p_Ubc7p_Doa10p_complex: YJL062W GPI G6 M9 ERADM2 sec Cue1p Ubc6p Ubc7p Doa10p complex | YJL062W_GPI_G6_M9_misf_G4 -> YJL062W_GPI_G6_M9_misf_G5 | endoplasmic reticulum | - | - | -
YJL062W_cycle_accumulation: YJL062W GPI G6 M9 cycle accumulation | YJL062W_GPI_G6_M9_misf -> YJL062W_GPI_G6_M9_misf2 | endoplasmic reticulum | - | - | -
YJL062W_cycle_accumulation_sec_acc_Kar2p_complex: YJL062W GPI G6 M9 cycle accumulation sec acc kar2p complex | 210 H2O + 210 ATP + YJL062W_GPI_G6_M9_misf2 -> 210 H+ + 210 phosphate + 210 ADP + YJL062W_GPI_G6_M9_misfolding_acc | endoplasmic reticulum | - | - | -
YGR216C_ERADC_sec_Cue1p_Ubc6p_Ubc7p_Doa10p_complex: YGR216C_GPI_G6_Survaliancecplx formation of misfoled protein | YGR216C_GPI_G6_misf_G4 -> YGR216C_GPI_G6_misf_G5 | endoplasmic reticulum | - | - | -
YGR216C_cycle_accumulation: YGR216C GPI G6 cycle accumulation | YGR216C_GPI_G6_misf -> YGR216C_GPI_G6_misf2 | endoplasmic reticulum | - | - | -
YGR216C_cycle_accumulation_sec_acc_Kar2p_complex: YGR216C GPI G6 cycle accumulation sec acc kar2p complex | 150 H2O + 150 ATP + YGR216C_GPI_G6_misf2 -> 150 H+ + 150 phosphate + 150 ADP + YGR216C_GPI_G6_misfolding_acc | endoplasmic reticulum | - | - | -
YGR216C_COPII_GPI_ERGL1C_sec_Sec12p_Sar1p_Sec23p_Sec24p_Emp24p_Erp1p_Erp2p_Erv25p_Bos1p_Bet1p_complex: YGR216C_GPI_G6_COPII_GPI_ERGL1C_sec_Sec12p_Sar1p_Sec23p_Sec24p_Emp24p_Erp1p_Erp2p_Erv25p_Bos1p_Bet1p_complex Pre budding complex forming for GPI-anchored proteins | H2O + GTP + YGR216C_GPI_G6 -> H+ + phosphate + GDP + YGR216C_GPI_G6_GPI_G1_COP | endoplasmic reticulum | - | - | -
YGL142C_ERADM_sec_Cue1p_Ubc6p_Ubc7p_Hrd1p_Hrd3p_Der1p_complex: YGL142C GPI G6 sec Cue1p Ubc6p Ubc7p Hrd1p Hrd3p Der1p complex | YGL142C_GPI_G6_misf_G4 -> YGL142C_GPI_G6_misf_G5 | endoplasmic reticulum | - | - | -
YGL142C_ERADM2_sec_Cue1p_Ubc6p_Ubc7p_Doa10p_complex: YGL142C GPI G6 ERADM2 sec Cue1p Ubc6p Ubc7p Doa10p complex | YGL142C_GPI_G6_misf_G4 -> YGL142C_GPI_G6_misf_G5 | endoplasmic reticulum | - | - | -
YGL142C_cycle_accumulation: YGL142C GPI G6 cycle accumulation | YGL142C_GPI_G6_misf -> YGL142C_GPI_G6_misf2 | endoplasmic reticulum | - | - | -
YGL142C_cycle_accumulation_sec_acc_Kar2p_complex: YGL142C GPI G6 cycle accumulation sec acc kar2p complex | 150 H2O + 150 ATP + YGL142C_GPI_G6_misf2 -> 150 H+ + 150 phosphate + 150 ADP + YGL142C_GPI_G6_misfolding_acc | endoplasmic reticulum | - | - | -
YGL142C_COPII_GPI_ERGL1C_sec_Sec12p_Sar1p_Sec23p_Sec24p_Emp24p_Erp1p_Erp2p_Erv25p_Bos1p_Bet1p_complex: YGL142C_GPI_G6_COPII_GPI_ERGL1C_sec_Sec12p_Sar1p_Sec23p_Sec24p_Emp24p_Erp1p_Erp2p_Erv25p_Bos1p_Bet1p_complex Pre budding complex forming for GPI-anchored proteins | H2O + GTP + YGL142C_GPI_G6 -> H+ + phosphate + GDP + YGL142C_GPI_G6_GPI_G1_COP | endoplasmic reticulum | - | - | -
YDR437W_ERADM_sec_Cue1p_Ubc6p_Ubc7p_Hrd1p_Hrd3p_Der1p_complex: YDR437W GPI G6 sec Cue1p Ubc6p Ubc7p Hrd1p Hrd3p Der1p complex | YDR437W_GPI_G6_misf_G4 -> YDR437W_GPI_G6_misf_G5 | endoplasmic reticulum | - | - | -
YDR437W_ERADM2_sec_Cue1p_Ubc6p_Ubc7p_Doa10p_complex: YDR437W GPI G6 ERADM2 sec Cue1p Ubc6p Ubc7p Doa10p complex | YDR437W_GPI_G6_misf_G4 -> YDR437W_GPI_G6_misf_G5 | endoplasmic reticulum | - | - | -
YDR437W_cycle_accumulation: YDR437W GPI G6 cycle accumulation | YDR437W_GPI_G6_misf -> YDR437W_GPI_G6_misf2 | endoplasmic reticulum | - | - | -
YDR437W_cycle_accumulation_sec_acc_Kar2p_complex: YDR437W GPI G6 cycle accumulation sec acc kar2p complex | 40 H2O + 40 ATP + YDR437W_GPI_G6_misf2 -> 40 H+ + 40 phosphate + 40 ADP + YDR437W_GPI_G6_misfolding_acc | endoplasmic reticulum | - | - | -
YDR437W_COPII_GPI_ERGL1C_sec_Sec12p_Sar1p_Sec23p_Sec24p_Emp24p_Erp1p_Erp2p_Erv25p_Bos1p_Bet1p_complex: YDR437W_GPI_G6_COPII_GPI_ERGL1C_sec_Sec12p_Sar1p_Sec23p_Sec24p_Emp24p_Erp1p_Erp2p_Erv25p_Bos1p_Bet1p_complex Pre budding complex forming for GPI-anchored proteins | H2O + GTP + YDR437W_GPI_G6 -> H+ + phosphate + GDP + YDR437W_GPI_G6_GPI_G1_COP | endoplasmic reticulum | - | - | -
dummyER_ERADL_sec_Cue1p_Ubc6p_Ubc7p_Yos9p_Hrd1p_Hrd3p_Der1p_Usa1p_complex: dummyER_DSB_GPI_G6_OG_M1_M9_Survaliancecplx formation of misfoled protein_Yos9p_Hrd3p_Hrd1p_Usa1p_Der1p | dummyER_DSB_GPI_G6_OG_M1_M9_misf_G4 -> dummyER_DSB_GPI_G6_OG_M1_M9_misf_G5 | endoplasmic reticulum | - | - | -
dummyER_cycle_accumulation_sec_pdi1p_ero1p_complex: dummyER DSB GPI G6 OG M1 M9 cycle accumulation sec pdi1p ero1p complex | 0.702217 oxygen + 1.40443 glutathione + dummyER_DSB_GPI_G6_OG_M1_M9_misf -> 0.702217 glutathione disulfide + 0.702217 hydrogen peroxide + dummyER_DSB_GPI_G6_OG_M1_M9_misf2 | endoplasmic reticulum | - | - | -
dummyER_cycle_accumulation_sec_acc_Kar2p_complex: dummyER DSB GPI G6 OG M1 M9 cycle accumulation sec acc kar2p complex | dummyER_DSB_GPI_G6_OG_M1_M9_misf2 -> dummyER_DSB_GPI_G6_OG_M1_M9_misfolding_acc | endoplasmic reticulum | - | - | -
r_0518_rvs: GPI-anchor assembly, step 2 | H+ + 6-(alpha-D-glucosaminyl)-1-phosphatidyl-1D-myo-inositol + acetate -> H2O + 6-(N-acetyl-alpha-D-glucosaminyl)-1-phosphatidyl-1D-myo-inositol | endoplasmic reticulum | - | GPI12 | -
r_0518_fwd: GPI-anchor assembly, step 2 | H2O + 6-(N-acetyl-alpha-D-glucosaminyl)-1-phosphatidyl-1D-myo-inositol -> H+ + 6-(alpha-D-glucosaminyl)-1-phosphatidyl-1D-myo-inositol + acetate | endoplasmic reticulum | - | GPI12 | -
r_0993_1: serine palmitotransferase | palmitoyl-CoA + L-serine -> 3-ketosphinganine + CoA + CO2 | endoplasmic reticulum | - | TSC3 and LCB2 and LCB1 | -
r_0041: 3-dehydrosphinganine reductase | 3-ketosphinganine + 2 H+ + NADPH -> NADP(+) + sphinganine | endoplasmic reticulum | - | TSC10 | -
r_0264_2: ceramide-1 synthase (26C) | sphinganine + hexacosanoyl-CoA -> H+ + CoA + ceramide-1 (C26) | endoplasmic reticulum | - | LAC1 and LIP1 | -
r_0262: ceramide-1 hydroxylase (26C) | H+ + NADPH + oxygen + ceramide-1 (C26) -> NADP(+) + H2O + ceramide-2' (C26) | endoplasmic reticulum | - | SCS7 | -
r_0341_rvs: dihydroceramidase | ceramide-1 (C26) -> sphinganine + cerotic acid | endoplasmic reticulum | - | YDC1 | -
r_0341_fwd: dihydroceramidase | sphinganine + cerotic acid -> ceramide-1 (C26) | endoplasmic reticulum | - | YDC1 | -
r_0920: phytoceramidase | phytosphingosine + cerotic acid -> ceramide-2 (C26) | endoplasmic reticulum | - | DIT2 | -
r_0343: dihydroceramidase | ceramide-2 (C26) -> phytosphingosine + cerotic acid | endoplasmic reticulum | - | YDC1 | -
r_0265_1: ceramide-2 synthase (24C) | tetracosanoyl-CoA + phytosphingosine -> H+ + CoA + ceramide-2 (C24) | endoplasmic reticulum | - | LAG1 and LIP1 | -
r_0265_2: ceramide-2 synthase (24C) | tetracosanoyl-CoA + phytosphingosine -> H+ + CoA + ceramide-2 (C24) | endoplasmic reticulum | - | LAC1 and LIP1 | -
r_0266_1: ceramide-2 synthase (26C) | hexacosanoyl-CoA + phytosphingosine -> H+ + CoA + ceramide-2 (C26) | endoplasmic reticulum | - | LAG1 and LIP1 | -
r_0266_2: ceramide-2 synthase (26C) | hexacosanoyl-CoA + phytosphingosine -> H+ + CoA + ceramide-2 (C26) | endoplasmic reticulum | - | LAC1 and LIP1 | -
r_1006_1: sphingolipid long chain base kinase (phytosphingosine) | phytosphingosine + ATP -> H+ + phytosphingosine 1-phosphate + ADP | endoplasmic reticulum | - | LCB5 | -
r_0921: Phytosphingosine phosphate lyase | phytosphingosine 1-phosphate -> 2-hydroxyhexadecanal + O-phosphoethanolamine | endoplasmic reticulum | - | DPL1 | -
r_1004_1: sphingoid base-phosphate phosphatase (phytosphingosine 1-phosphate) | H2O + phytosphingosine 1-phosphate -> phytosphingosine + phosphate | endoplasmic reticulum | - | LCB3 | -
r_1006_2: sphingolipid long chain base kinase (phytosphingosine) | phytosphingosine + ATP -> H+ + phytosphingosine 1-phosphate + ADP | endoplasmic reticulum | - | LCB4 | -
r_1004_2: sphingoid base-phosphate phosphatase (phytosphingosine 1-phosphate) | H2O + phytosphingosine 1-phosphate -> phytosphingosine + phosphate | endoplasmic reticulum | - | YSR3 | -
r_0922: phytosphingosine synthesis | H+ + NADPH + sphinganine + oxygen -> NADP(+) + H2O + phytosphingosine | endoplasmic reticulum | - | SUR2 | -
r_1007_1: sphingolipid long chain base kinase (sphinganine) | sphinganine + ATP -> H+ + sphinganine 1-phosphate + ADP | endoplasmic reticulum | - | LCB5 | -
r_1003: sphinganine phosphate lyase | sphinganine 1-phosphate -> O-phosphoethanolamine + hexadecanal | endoplasmic reticulum | - | DPL1 | -
r_1005_1: sphingoid base-phosphate phosphatase (sphinganine 1-phosphatase) | H2O + sphinganine 1-phosphate -> sphinganine + phosphate | endoplasmic reticulum | - | LCB3 | -
r_1007_2: sphingolipid long chain base kinase (sphinganine) | sphinganine + ATP -> H+ + sphinganine 1-phosphate + ADP | endoplasmic reticulum | - | LCB4 | -
r_1005_2: sphingoid base-phosphate phosphatase (sphinganine 1-phosphatase) | H2O + sphinganine 1-phosphate -> sphinganine + phosphate | endoplasmic reticulum | - | YSR3 | -
r_0993_2: serine palmitotransferase | palmitoyl-CoA + L-serine -> 3-ketosphinganine + CoA + CO2 | endoplasmic reticulum | - | LCB2 and LCB1 | -
r_4241_fwd: Mannosyl-oligosaccharide glucosidase (EC 3.2.1.106) (Processing A-glucosidase I) (Glucosidase I) | H2O + G00009 -> G00171 + D-glucose | endoplasmic reticulum | - | CWH41 | -
r_4166_fwd: Glucosidase 2 subunit alpha (EC 3.2.1.84) (Alpha-glucosidase II subunit alpha) (Glucosidase II subunit alpha) (Reversal of TOR2 lethality protein 2) | H2O + G00010 -> D-glucose + G00011 | endoplasmic reticulum | - | ROT2 | -
YBR004C_misfold_ERAD_sec_Kar2p_complex: YBR004C GPI G6 M9 ERAD misfold sec Kar2p complex | 11 H2O + 11 ATP + YBR004C_GPI_G6_M9 -> 11 H+ + 11 phosphate + 11 ADP + YBR004C_GPI_G6_M9_misf | endoplasmic reticulum | - | - | -
YBR004C_ERAD2B: YBR004C GPI G6 M9 ERAD2B | YBR004C_GPI_G6_M9_misf -> YBR004C_GPI_G6_M9_misf_G1 | endoplasmic reticulum | - | - | -
YBR004C_ERAD3A_sec_Mns1p_complex: YBR004C_GPI_G6_M9_ER demanosylation_s_ERAD3A_sec_Mns1p_complex | 2 H2O + YBR004C_GPI_G6_M9_misf_G1 -> 2 D-mannose + YBR004C_GPI_G6_M9_misf_G2 | endoplasmic reticulum | - | - | -
YBR004C_ERAD4A_sec_Mnl1p_Pdi1p_complex: YBR004C_GPI_G6_M9_ERNG_FL_NG_Htm1p_Pdi1P complex ER demanosylation | 2 H2O + YBR004C_GPI_G6_M9_misf_G2 -> 2 D-mannose + YBR004C_GPI_G6_M9_misf_G3 | endoplasmic reticulum | - | - | -
YBR004C_ERAD5A: YBR004C GPI G6 M9 GPImisfoldII | H2O + YBR004C_GPI_G6_M9_misf_G3 -> 6-O-2-O-alpha-D-mannosyl-(1-2)-{alpha-D-mannosyl-2-O-((2-aminoethyl)phosphoryl)-(1-2)-alpha-D-mannosyl-(1-6)-2-O-((2-aminoethyl)phosphoryl)-alpha-D-mannosyl-(1-4)-alpha-D-glucosaminyl}-O-inositol-P-ceramide C (C26) + YBR004C_GPI_G6_M9_misf_G4 | endoplasmic reticulum | - | - | -
YBR004C_ERADM_sec_Cue1p_Ubc6p_Ubc7p_Hrd1p_Hrd3p_Der1p_complex: YBR004C GPI G6 M9 sec Cue1p Ubc6p Ubc7p Hrd1p Hrd3p Der1p complex | YBR004C_GPI_G6_M9_misf_G4 -> YBR004C_GPI_G6_M9_misf_G5 | endoplasmic reticulum | - | - | -
YBR004C_ERADM2_sec_Cue1p_Ubc6p_Ubc7p_Doa10p_complex: YBR004C GPI G6 M9 ERADM2 sec Cue1p Ubc6p Ubc7p Doa10p complex | YBR004C_GPI_G6_M9_misf_G4 -> YBR004C_GPI_G6_M9_misf_G5 | endoplasmic reticulum | - | - | -
YBR004C_cycle_accumulation: YBR004C GPI G6 M9 cycle accumulation | YBR004C_GPI_G6_M9_misf -> YBR004C_GPI_G6_M9_misf2 | endoplasmic reticulum | - | - | -
YBR004C_cycle_accumulation_sec_acc_Kar2p_complex: YBR004C GPI G6 M9 cycle accumulation sec acc kar2p complex | 110 H2O + 110 ATP + YBR004C_GPI_G6_M9_misf2 -> 110 H+ + 110 phosphate + 110 ADP + YBR004C_GPI_G6_M9_misfolding_acc | endoplasmic reticulum | - | - | -
YDR437W_GPIRV_sec_Cwh43p_Gpi7p_Mcd4p_complex: YDR437W_GPI_the lipid moiety is further changed to ceramide consisting of PHS with a hydroxy-C26 fatty acid_Cwh43p_Gpi7p_Mcd4p_complex | ceramide-3 (C26) + YDR437W_GPI_G4 -> diglyceride (1-26:0, 2-16:0) + YDR437W_GPI_G5 | endoplasmic reticulum | - | - | -
YDR437W_GPIRVI_sec_Ted1p_complex: YDR437W_GPI_removes a PEtN on the second mannose_Ted1p | H2O + YDR437W_GPI_G5 -> O-phosphoethanolamine + YDR437W_GPI_G6 | endoplasmic reticulum | - | - | -
YGL142C_GPIRV_sec_Cwh43p_Gpi7p_Mcd4p_complex: YGL142C_GPI_the lipid moiety is further changed to ceramide consisting of PHS with a hydroxy-C26 fatty acid_Cwh43p_Gpi7p_Mcd4p_complex | ceramide-3 (C26) + YGL142C_GPI_G4 -> diglyceride (1-26:0, 2-16:0) + YGL142C_GPI_G5 | endoplasmic reticulum | - | - | -
YGL142C_GPIRVI_sec_Ted1p_complex: YGL142C_GPI_removes a PEtN on the second mannose_Ted1p | H2O + YGL142C_GPI_G5 -> O-phosphoethanolamine + YGL142C_GPI_G6 | endoplasmic reticulum | - | - | -
YGR216C_GPIRV_sec_Cwh43p_Gpi7p_Mcd4p_complex: YGR216C_GPI_the lipid moiety is further changed to ceramide consisting of PHS with a hydroxy-C26 fatty acid_Cwh43p_Gpi7p_Mcd4p_complex | ceramide-3 (C26) + YGR216C_GPI_G4 -> diglyceride (1-26:0, 2-16:0) + YGR216C_GPI_G5 | endoplasmic reticulum | - | - | -
YGR216C_GPIRVI_sec_Ted1p_complex: YGR216C_GPI_removes a PEtN on the second mannose_Ted1p | H2O + YGR216C_GPI_G5 -> O-phosphoethanolamine + YGR216C_GPI_G6 | endoplasmic reticulum | - | - | -
YJL062W_GPIRV_sec_Cwh43p_Gpi7p_Mcd4p_complex: YJL062W_GPI_the lipid moiety is further changed to ceramide consisting of PHS with a hydroxy-C26 fatty acid_Cwh43p_Gpi7p_Mcd4p_complex | ceramide-3 (C26) + YJL062W_GPI_G4 -> diglyceride (1-26:0, 2-16:0) + YJL062W_GPI_G5 | endoplasmic reticulum | - | - | -
YJL062W_GPIRVI_sec_Ted1p_complex: YJL062W_GPI_removes a PEtN on the second mannose_Ted1p | H2O + YJL062W_GPI_G5 -> O-phosphoethanolamine + YJL062W_GPI_G6 | endoplasmic reticulum | - | - | -
YJL091C_GPIRV_sec_Cwh43p_Gpi7p_Mcd4p_complex: YJL091C_GPI_the lipid moiety is further changed to ceramide consisting of PHS with a hydroxy-C26 fatty acid_Cwh43p_Gpi7p_Mcd4p_complex | ceramide-3 (C26) + YJL091C_GPI_G4 -> diglyceride (1-26:0, 2-16:0) + YJL091C_GPI_G5 | endoplasmic reticulum | - | - | -
YJL091C_GPIRVI_sec_Ted1p_complex: YJL091C_GPI_removes a PEtN on the second mannose_Ted1p | H2O + YJL091C_GPI_G5 -> O-phosphoethanolamine + YJL091C_GPI_G6 | endoplasmic reticulum | - | - | -
YJR013W_GPIRV_sec_Cwh43p_Gpi7p_Mcd4p_complex: YJR013W_GPI_the lipid moiety is further changed to ceramide consisting of PHS with a hydroxy-C26 fatty acid_Cwh43p_Gpi7p_Mcd4p_complex | ceramide-3 (C26) + YJR013W_GPI_G4 -> diglyceride (1-26:0, 2-16:0) + YJR013W_GPI_G5 | endoplasmic reticulum | - | - | -
YJR013W_GPIRVI_sec_Ted1p_complex: YJR013W_GPI_removes a PEtN on the second mannose_Ted1p | H2O + YJR013W_GPI_G5 -> O-phosphoethanolamine + YJR013W_GPI_G6 | endoplasmic reticulum | - | - | -
YKL165C_GPIRV_sec_Cwh43p_Gpi7p_Mcd4p_complex: YKL165C_GPI_the lipid moiety is further changed to ceramide consisting of PHS with a hydroxy-C26 fatty acid_Cwh43p_Gpi7p_Mcd4p_complex | ceramide-3 (C26) + YKL165C_GPI_G4 -> diglyceride (1-26:0, 2-16:0) + YKL165C_GPI_G5 | endoplasmic reticulum | - | - | -
YKL165C_GPIRVI_sec_Ted1p_complex: YKL165C_GPI_removes a PEtN on the second mannose_Ted1p | H2O + YKL165C_GPI_G5 -> O-phosphoethanolamine + YKL165C_GPI_G6 | endoplasmic reticulum | - | - | -
YLL031C_GPIRV_sec_Cwh43p_Gpi7p_Mcd4p_complex: YLL031C_GPI_the lipid moiety is further changed to ceramide consisting of PHS with a hydroxy-C26 fatty acid_Cwh43p_Gpi7p_Mcd4p_complex | ceramide-3 (C26) + YLL031C_GPI_G4 -> diglyceride (1-26:0, 2-16:0) + YLL031C_GPI_G5 | endoplasmic reticulum | - | - | -
YLL031C_GPIRVI_sec_Ted1p_complex: YLL031C_GPI_removes a PEtN on the second mannose_Ted1p | H2O + YLL031C_GPI_G5 -> O-phosphoethanolamine + YLL031C_GPI_G6 | endoplasmic reticulum | - | - | -
YMR006C_GPIRV_sec_Cwh43p_Gpi7p_Mcd4p_complex: YMR006C_GPI_the lipid moiety is further changed to ceramide consisting of PHS with a hydroxy-C26 fatty acid_Cwh43p_Gpi7p_Mcd4p_complex | ceramide-3 (C26) + YMR006C_GPI_G4 -> diglyceride (1-26:0, 2-16:0) + YMR006C_GPI_G5 | endoplasmic reticulum | - | - | -
YMR006C_GPIRVI_sec_Ted1p_complex: YMR006C_GPI_removes a PEtN on the second mannose_Ted1p | H2O + YMR006C_GPI_G5 -> O-phosphoethanolamine + YMR006C_GPI_G6 | endoplasmic reticulum | - | - | -
YMR008C_GPIRV_sec_Cwh43p_Gpi7p_Mcd4p_complex: YMR008C_GPI_the lipid moiety is further changed to ceramide consisting of PHS with a hydroxy-C26 fatty acid_Cwh43p_Gpi7p_Mcd4p_complex | ceramide-3 (C26) + YMR008C_GPI_G4 -> diglyceride (1-26:0, 2-16:0) + YMR008C_GPI_G5 | endoplasmic reticulum | - | - | -
YMR008C_GPIRVI_sec_Ted1p_complex: YMR008C_GPI_removes a PEtN on the second mannose_Ted1p | H2O + YMR008C_GPI_G5 -> O-phosphoethanolamine + YMR008C_GPI_G6 | endoplasmic reticulum | - | - | -
YNL038W_GPIRV_sec_Cwh43p_Gpi7p_Mcd4p_complex: YNL038W_GPI_the lipid moiety is further changed to ceramide consisting of PHS with a hydroxy-C26 fatty acid_Cwh43p_Gpi7p_Mcd4p_complex | ceramide-3 (C26) + YNL038W_GPI_G4 -> diglyceride (1-26:0, 2-16:0) + YNL038W_GPI_G5 | endoplasmic reticulum | - | - | -
YNL038W_GPIRVI_sec_Ted1p_complex: YNL038W_GPI_removes a PEtN on the second mannose_Ted1p | H2O + YNL038W_GPI_G5 -> O-phosphoethanolamine + YNL038W_GPI_G6 | endoplasmic reticulum | - | - | -
YOL011W_GPIRV_sec_Cwh43p_Gpi7p_Mcd4p_complex: YOL011W_GPI_the lipid moiety is further changed to ceramide consisting of PHS with a hydroxy-C26 fatty acid_Cwh43p_Gpi7p_Mcd4p_complex | ceramide-3 (C26) + YOL011W_GPI_G4 -> diglyceride (1-26:0, 2-16:0) + YOL011W_GPI_G5 | endoplasmic reticulum | - | - | -
YOL011W_GPIRVI_sec_Ted1p_complex: YOL011W_GPI_removes a PEtN on the second mannose_Ted1p | H2O + YOL011W_GPI_G5 -> O-phosphoethanolamine + YOL011W_GPI_G6 | endoplasmic reticulum | - | - | -
YOR149C_GPIRV_sec_Cwh43p_Gpi7p_Mcd4p_complex: YOR149C_GPI_the lipid moiety is further changed to ceramide consisting of PHS with a hydroxy-C26 fatty acid_Cwh43p_Gpi7p_Mcd4p_complex | ceramide-3 (C26) + YOR149C_GPI_G4 -> diglyceride (1-26:0, 2-16:0) + YOR149C_GPI_G5 | endoplasmic reticulum | - | - | -
YOR149C_GPIRVI_sec_Ted1p_complex: YOR149C_GPI_removes a PEtN on the second mannose_Ted1p | H2O + YOR149C_GPI_G5 -> O-phosphoethanolamine + YOR149C_GPI_G6 | endoplasmic reticulum | - | - | -
YPL076W_GPIRV_sec_Cwh43p_Gpi7p_Mcd4p_complex: YPL076W_GPI_the lipid moiety is further changed to ceramide consisting of PHS with a hydroxy-C26 fatty acid_Cwh43p_Gpi7p_Mcd4p_complex | ceramide-3 (C26) + YPL076W_GPI_G4 -> diglyceride (1-26:0, 2-16:0) + YPL076W_GPI_G5 | endoplasmic reticulum | - | - | -
YPL076W_GPIRVI_sec_Ted1p_complex: YPL076W_GPI_removes a PEtN on the second mannose_Ted1p | H2O + YPL076W_GPI_G5 -> O-phosphoethanolamine + YPL076W_GPI_G6 | endoplasmic reticulum | - | - | -
YPL175W_GPIRV_sec_Cwh43p_Gpi7p_Mcd4p_complex: YPL175W_GPI_the lipid moiety is further changed to ceramide consisting of PHS with a hydroxy-C26 fatty acid_Cwh43p_Gpi7p_Mcd4p_complex | ceramide-3 (C26) + YPL175W_GPI_G4 -> diglyceride (1-26:0, 2-16:0) + YPL175W_GPI_G5 | endoplasmic reticulum | - | - | -
YPL175W_GPIRVI_sec_Ted1p_complex: YPL175W_GPI_removes a PEtN on the second mannose_Ted1p | H2O + YPL175W_GPI_G5 -> O-phosphoethanolamine + YPL175W_GPI_G6 | endoplasmic reticulum | - | - | -
YCR017C_GPIRV_sec_Cwh43p_Gpi7p_Mcd4p_complex: YCR017C_GPI_the lipid moiety is further changed to ceramide consisting of PHS with a hydroxy-C26 fatty acid_Cwh43p_Gpi7p_Mcd4p_complex | ceramide-3 (C26) + YCR017C_GPI_G4 -> diglyceride (1-26:0, 2-16:0) + YCR017C_GPI_G5 | endoplasmic reticulum | - | - | -
YCR017C_GPIRVI_sec_Ted1p_complex: YCR017C_GPI_removes a PEtN on the second mannose_Ted1p | H2O + YCR017C_GPI_G5 -> O-phosphoethanolamine + YCR017C_GPI_G6 | endoplasmic reticulum | - | - | -
YDR331W_GPIRV_sec_Cwh43p_Gpi7p_Mcd4p_complex: YDR331W_DSB_GPI_the lipid moiety is further changed to ceramide consisting of PHS with a hydroxy-C26 fatty acid_Cwh43p_Gpi7p_Mcd4p_complex | ceramide-3 (C26) + YDR331W_DSB_GPI_G4 -> diglyceride (1-26:0, 2-16:0) + YDR331W_DSB_GPI_G5 | endoplasmic reticulum | - | - | -
YDR331W_GPIRVI_sec_Ted1p_complex: YDR331W_DSB_GPI_removes a PEtN on the second mannose_Ted1p | H2O + YDR331W_DSB_GPI_G5 -> O-phosphoethanolamine + YDR331W_DSB_GPI_G6 | endoplasmic reticulum | - | - | -
YDR434W_GPIRV_sec_Cwh43p_Gpi7p_Mcd4p_complex: YDR434W_GPI_the lipid moiety is further changed to ceramide consisting of PHS with a hydroxy-C26 fatty acid_Cwh43p_Gpi7p_Mcd4p_complex | ceramide-3 (C26) + YDR434W_GPI_G4 -> diglyceride (1-26:0, 2-16:0) + YDR434W_GPI_G5 | endoplasmic reticulum | - | - | -
YDR434W_GPIRVI_sec_Ted1p_complex: YDR434W_GPI_removes a PEtN on the second mannose_Ted1p | H2O + YDR434W_GPI_G5 -> O-phosphoethanolamine + YDR434W_GPI_G6 | endoplasmic reticulum | - | - | -
YFL025C_GPIRV_sec_Cwh43p_Gpi7p_Mcd4p_complex: YFL025C_GPI_the lipid moiety is further changed to ceramide consisting of PHS with a hydroxy-C26 fatty acid_Cwh43p_Gpi7p_Mcd4p_complex | ceramide-3 (C26) + YFL025C_GPI_G4 -> diglyceride (1-26:0, 2-16:0) + YFL025C_GPI_G5 | endoplasmic reticulum | - | - | -